Cofactor recycling in an organism or community that the file does not name
Subsystem of BiGG (Jingyi-Cai/OptME), a genome-scale metabolic model of an organism or community that the file does not name. It holds 3 reactions.
The model file names no subsystems; reactions are grouped by the subsystem or pathway that their identifiers have in BiGG, VMH, KEGG or MetaCyc, so a group may be only a fragment of its pathway.

1. Ferrocytochrome c recycle, chloroplast (CY_focytc_h)
   Ferricytochrome c C42H52FeN8O6S2 <-> Ferrocytochrome c C42H53FeN8O6S2  (chloroplast)

2. Ferrocytochrome b5 recycle, cytosol (CY_focytb5_c)
   Ferrocytochrome b5 -> Ferricytochrome b5  (cytosol)

3. Electron transfer flavoprotein-ubiquinone oxidoreductase (ETFQO_1)
   Electron transfer flavoprotein reduced + Ubiquinone-8 -> Electron transfer flavoprotein oxidized + Ubiquinol-8  (mitochondrion)